AGORA2 Clostridium beijerinckii NCIMB 8052: Vitamin B2 metabolism
Organism: Clostridium beijerinckii NCIMB 8052
13 reactions and 15 genes.

- D-ribulose 5-phosphate(2-) → 3,4-dihydroxy-2-butanone 4-phosphate + Formate + H+ in the cytosol. 3,4-Dihydroxy-2-butanone-4-phosphate synthase (EC 4.1.99.12), encoded by 290402.41.1257_6.peg.
- 4-(1-D-Ribitylamino)-5-aminouracil + 3,4-dihydroxy-2-butanone 4-phosphate → 6,7-Dimethyl-8-(1-D-ribityl)lumazine + 2 H2O + phosphate in the cytosol. riboflavin synthase (EC 2.5.1.9), encoded by 290402.41.1258_8.peg.
- 2 6,7-Dimethyl-8-(1-D-ribityl)lumazine → 4-(1-D-Ribitylamino)-5-aminouracil + Riboflavin in the cytosol. riboflavin synthase (EC 2.5.1.9), encoded by 290402.41.1256_10.peg.
- ATP + Riboflavin → ADP + FMN + H+ in the cytosol. Riboflavin Kinase (EC 2.7.1.26), encoded by 290402.41.1237_19_17.peg.
- ATP + FMN + H+ → FAD + Diphosphate in the cytosol. FMN Adenylyltransferase (EC 2.7.7.2), encoded by 290402.41.1237_19_17.peg.
- FAD + H+ + NADH → FADH2 + NAD+ in the cytosol. FAD reductase (EC 1.5.1.36, 1.5.1.37, 1.5.1.45), encoded by g.689.peg.3387.
- GTP + 3 H2O → 2,5-Diamino-6-hydroxy-4-(5-phosphoribosylamino)-pyrimidine + Formate + 2 H+ + Diphosphate in the cytosol. GTP cyclohydrolase II (EC 3.5.4.25), encoded by 290402.41.1257_6.peg.
- 2,5-Diamino-6-hydroxy-4-(5-phosphoribosylamino)-pyrimidine + H2O + H+ → 5-Amino-6-(5-phosphoribosylamino)uracil + Ammonium in the cytosol. diaminohydroxyphosphoribosylaminopyrimidine deaminase (EC 3.5.4.26), encoded by (g.689.peg.870 and g.689.peg.870) or (g.689.peg.1189 or g.689.peg.1600).
- 5-Amino-6-(5-phosphoribosylamino)uracil + H+ + NADPH → 5-Amino-6-(5-phosphoribitylamino)uracil + NADP+ in the cytosol. 5-amino-6-(5-phosphoribosylamino)uracil reductase (EC 1.1.1.193), encoded by 290402.41.1255_2_5.peg.
- GTP + 3 H2O → 2,5-Diamino-6-(ribosylamino)-4-(3H)-pyrimidinone 5-phosphate + Formate + 2 H+ + Diphosphate in the cytosol. GTP cyclohydrolase II (25drapp) (EC 3.5.4.25), encoded by 290402.34.peg.1218.
- 2,5-Diamino-6-(ribosylamino)-4-(3H)-pyrimidinone 5-phosphate + H2O + H+ → 5-Amino-6-(5-phosphoribosylamino)uracil + Ammonium in the cytosol. diaminohydroxyphosphoribosylaminopryrimidine deaminase (25drapp) (EC 3.5.4.26), encoded by 290402.41.1255_2_5.peg.
- ATP + GTP → AMP + Guanosine 3-diphosphate 5-triphosphate + H+ in the cytosol. GTP diphosphokinase (EC 2.7.6.5), encoded by g.689.peg.299 or (g.689.peg.1935 or g.689.peg.325 or g.689.peg.4736).
- H2O + NMN → phosphate + N-Ribosylnicotinamide in the cytosol. 5-Nucleotidase (dTMP) (EC 3.1.3.35, 3.1.3.5, 3.1.3.89), encoded by g.689.peg.4235.

Genes: 290402.41.1255_2_5.peg, 290402.41.1257_6.peg, g.689.peg.870, g.689.peg.1189, g.689.peg.1600, g.689.peg.3387, 290402.41.1237_19_17.peg, 290402.34.peg.1218, g.689.peg.299, g.689.peg.1935, g.689.peg.325, g.689.peg.4736, g.689.peg.4235, 290402.41.1258_8.peg, 290402.41.1256_10.peg